A KEGG organism pathway
Organism: Bacteroides fragilis NCTC 9343 (Prokaryotes > Bacteria > Bacteroidota > Bacteroides)
Derived from the reference map by orthology, which does not show that the pathway is active here.

Reaction sequence 1:
Step 1: Propanoyl-CoA => (S)-Methylmalonyl-CoA. ATP + Propanoyl-CoA + HCO3- <=> ADP + Orthophosphate + (S)-Methylmalonyl-CoA (R01859, EC 6.4.1.3). Catalysed by propionyl-CoA carboxylase beta subunit: BF9343_1543, BF9343_3252.
Step 2: (S)-Methylmalonyl-CoA <=> (R)-Methylmalonyl-CoA. (R)-Methylmalonyl-CoA <=> (S)-Methylmalonyl-CoA (R02765, EC 5.1.99.1). Catalysed by methylmalonyl-CoA/ethylmalonyl-CoA epimerase: BF9343_3041.
Step 3: (R)-Methylmalonyl-CoA <=> Succinyl-CoA (R00833, EC 5.4.99.2). Catalysed by methylmalonyl-CoA mutase: mutB (BF9343_3493), mutA (BF9343_3494).

Further reactions:
- L-Leucine <=> 4-Methyl-2-oxopentanoate. L-Leucine + 2-Oxoglutarate <=> 4-Methyl-2-oxopentanoate + L-Glutamate (R01090, EC 2.6.1.42). Catalysed by branched-chain amino acid aminotransferase: BF9343_3671.
- 4-Methyl-2-oxopentanoate + Thiamin diphosphate => 3-Methyl-1-hydroxybutyl-ThPP. 4-Methyl-2-oxopentanoate + Thiamin diphosphate <=> 3-Methyl-1-hydroxybutyl-ThPP + CO2 (R07601, EC 1.2.4.4). Catalysed by 2-oxoisovalerate dehydrogenase E1 component: BF9343_1555.
- 3-Methyl-1-hydroxybutyl-ThPP + Enzyme N6-(lipoyl)lysine <=> [Dihydrolipoyllysine-residue (2-methylpropanoyl)transferase] S-(3-methylbutanoyl)dihydrolipoyllysine + Thiamin diphosphate (R07602, EC 1.2.4.4). Catalysed by 2-oxoisovalerate dehydrogenase E1 component: BF9343_1555.
- Enzyme N6-(dihydrolipoyl)lysine => Enzyme N6-(lipoyl)lysine. Enzyme N6-(dihydrolipoyl)lysine + NAD+ <=> Enzyme N6-(lipoyl)lysine + NADH + H+ (R07618, EC 1.8.1.4). Catalysed by dihydrolipoyl dehydrogenase: pdhD (BF9343_0023), lpd (BF9343_1551).
- 3-Methyl-2-oxobutanoic acid + Thiamin diphosphate => 2-Methyl-1-hydroxypropyl-ThPP. 3-Methyl-2-oxobutanoic acid + Thiamin diphosphate <=> 2-Methyl-1-hydroxypropyl-ThPP + CO2 (R07599, EC 1.2.4.4). Catalysed by 2-oxoisovalerate dehydrogenase E1 component: BF9343_1555.
- 2-Methyl-1-hydroxypropyl-ThPP + Enzyme N6-(lipoyl)lysine <=> [Dihydrolipoyllysine-residue (2-methylpropanoyl)transferase] S-(2-methylpropanoyl)dihydrolipoyllysine + Thiamin diphosphate (R07600, EC 1.2.4.4). Catalysed by 2-oxoisovalerate dehydrogenase E1 component: BF9343_1555.
- (S)-3-Methyl-2-oxopentanoic acid + Thiamin diphosphate => 2-Methyl-1-hydroxybutyl-ThPP. (S)-3-Methyl-2-oxopentanoic acid + Thiamin diphosphate <=> 2-Methyl-1-hydroxybutyl-ThPP + CO2 (R07603, EC 1.2.4.4). Catalysed by 2-oxoisovalerate dehydrogenase E1 component: BF9343_1555.
- Enzyme N6-(lipoyl)lysine + 2-Methyl-1-hydroxybutyl-ThPP => [Dihydrolipoyllysine-residue (2-methylpropanoyl)transferase] S-(2-methylbutanoyl)dihydrolipoyllysine + Thiamin diphosphate. 2-Methyl-1-hydroxybutyl-ThPP + Enzyme N6-(lipoyl)lysine <=> [Dihydrolipoyllysine-residue (2-methylpropanoyl)transferase] S-(2-methylbutanoyl)dihydrolipoyllysine + Thiamin diphosphate (R07604, EC 1.2.4.4). Catalysed by 2-oxoisovalerate dehydrogenase E1 component: BF9343_1555.
- L-Valine <=> 3-Methyl-2-oxobutanoic acid. L-Valine + 2-Oxoglutarate <=> 3-Methyl-2-oxobutanoic acid + L-Glutamate (R01214, EC 2.6.1.42). Catalysed by branched-chain amino acid aminotransferase: BF9343_3671.
- L-Isoleucine <=> (S)-3-Methyl-2-oxopentanoic acid. L-Isoleucine + 2-Oxoglutarate <=> (S)-3-Methyl-2-oxopentanoic acid + L-Glutamate (R02199, EC 2.6.1.42). Catalysed by branched-chain amino acid aminotransferase: BF9343_3671.

Name of this pathway: Valine, leucine and isoleucine degradation - Bacteroides fragilis NCTC 9343
KEGG pathway bfs00280
Class: Metabolism > Amino acid metabolism
